Pyrimidine catabolism in Enterococcus faecium E3548
Subsystem of AGORA2 Enterococcus faecium E3548, a genome-scale metabolic model of Enterococcus faecium E3548, version 2.01. It holds 7 reactions and 7 genes.

1. DCMP Deaminase, EC 3.5.4.12
   dCMP + H2O + H+ <-> dUMP + Ammonium  (cytosol)
   Genes: OKS_RS06895

2. Deoxycytidine Deaminase, EC 3.5.4.5
   Deoxycytidine + H2O + H+ -> Deoxyuridine + Ammonium  (cytosol)
   Genes: OKS_RS14210 or OKS_RS05805

3. NAD dependent dihydoorotic acid dehydrogenase
   (S)-dihydroorotate + NAD+ -> H+ + NADH + Orotate  (cytosol)
   Genes: 1138926.3.342_10.peg or 1138926.3.343_11.peg

4. DUTP Diphosphatase, EC 3.6.1.-, 3.6.1.23, 3.6.1.9
   dUTP + H2O -> dUMP + H+ + Diphosphate  (cytosol)
   Genes: OKS_RS15250

5. Cytidine Deaminase, EC 3.5.4.5
   Cytidine + H2O + H+ -> Ammonium + Uridine  (cytosol)
   Genes: OKS_RS14210 or OKS_RS05805

6. Pyrimidine-Nucleoside Phosphorylase (Uracil), EC 2.4.2.2, 2.4.2.3
   phosphate + Uridine <-> alpha-D-Ribose 1-phosphate + uracil  (cytosol)
   Genes: OKS_RS14220

7. pyrimidine nucleoside phosphorylase cytosine, EC 2.4.2.2
   cytosine + alpha-D-Ribose 1-phosphate <-> Cytidine + phosphate  (cytosol)
   Genes: OKS_RS14220